phytate degradation II in an organism or community that the file does not name
Subsystem of 382_genome (pavan-kumar-s/community_modelling), a genome-scale metabolic model of an organism or community that the file does not name. It holds 7 reactions and 3 genes.

1. myo-Inositol-hexakisphosphate 3-phosphohydrolase (rxn02417_c0), EC 3.1.3.8
   H2O + Phytate -> Phosphate + H+ + Inositol 1,2,4,5,6-pentakisphosphate  (cytosol)
   Genes: NODE_2_141139_142377 or NODE_2_126261_127598
   KEGG R03371; MetaNetX MNXR108127

2. myo-inositol-hexakisphosphate 4-phosphohydrolase (rxn02418_c0), EC 3.1.3.62
   H2O + Phytate -> Phosphate + H+ + Inositol 1,2,3,5,6-pentakisphosphate  (cytosol)
   Genes: NODE_2_126261_127598 or NODE_3_87066_88463
   KEGG R03372; MetaNetX MNXR101581

3. D-myo-Inositol 1,3,4,5-tetrakisphosphate 3-phosphohydrolase (rxn02461_c0), EC 3.1.3.62
   H2O + Inositol 1,3,4,5-tetrakisphosphate -> Phosphate + H+ + Ins(1,4,5)P3  (cytosol)
   Genes: NODE_2_126261_127598
   KEGG R03434; MetaNetX MNXR108167

4. myo-inositol-hexakisphosphate 5-phosphohydrolase (rxn07414_c0), EC 3.1.3.62
   H2O + Phytate -> Phosphate + H+ + myo-Inositol 1,2,3,4,6-pentakisphosphate  (cytosol)
   Genes: NODE_2_126261_127598
   KEGG R07583; MetaNetX MNXR111204

5. myo-inositol-hexakisphosphate 5-phosphohydrolase (rxn07415_c0), EC 3.1.3.62
   H2O + Phytate -> Phosphate + H+ + myo-Inositol pentakisphosphate  (cytosol)
   Genes: NODE_2_126261_127598
   KEGG R07584; MetaNetX MNXR111205

6. RXN-10942 (rxn21242_c0), EC 3.1.3.62
   H2O + Phytate -> Phosphate + 6 H+ + (1R,2R,3S,4R,5S,6S)-6-hydroxycyclohexane-1,2,3,4,5-pentayl pentakis(phosphate)  (cytosol)
   Genes: NODE_2_126261_127598

7. MIPP (rxn24520_c0), EC 3.1.3.62
   H2O + Phytate -> Phosphate + 6 H+ + D-myo-inositol-pentakisphosphates  (cytosol)
   Genes: NODE_2_126261_127598

Genes: NODE_2_141139_142377, NODE_2_126261_127598, NODE_3_87066_88463